2,4,6-trichlorophenol degradation in Stanieria cyanosphaera
Subsystem of Stanieria-Cyanosphaera (paromita98/RECONSTRUCTION-OF-GENOME-SCALE-METABOLIC-MODEL), a genome-scale metabolic model of Stanieria cyanosphaera. It holds 3 reactions and 2 genes.

reaction | equation | compartment | EC | gene rule | PMID
rxn02141_c0: 3-oxoadipate:NAD+ oxidoreductase | H+ + NADH + Maleylacetate => NAD + 3-Oxoadipate | cytosol | 1.3.1.32 | NC_019748_1_2866264_2867790 or NC_019748_1_561529_562899 | -
rxn02142_c0: 3-oxoadipate:NADP+ oxidoreductase | H+ + NADPH + Maleylacetate => NADP + 3-Oxoadipate | cytosol | 1.3.1.32 | NC_019748_1_2866264_2867790 or NC_019748_1_561529_562899 | -
rxn16086_c0: maleylacetate reductase | H+ + NADH + 5-Methylmaleylacetate => NAD + 2-Methyl-3-oxoadipate | cytosol | 1.3.1.32 | NC_019748_1_2866264_2867790 or NC_019748_1_561529_562899 | -

Genes: NC_019748_1_2866264_2867790, NC_019748_1_561529_562899